One subsystem of 1689.18 (emmamglass/Bacterial_Pathogens_GENRE_Database), a genome-scale metabolic model of Bifidobacterium dentium: 4 reactions and 3 genes.
The model file names no subsystems; reactions are grouped by the subsystem or pathway that their identifiers have in BiGG, VMH, KEGG or MetaCyc, so a group may be only a fragment of its pathway.
The model names genes by KEGG entries, such as bde:BDP_1008. These are probably homologs, not this organism's own genes.

reaction | equation | compartment | EC | gene rule | PMID
Acetate Kinase (Ec:2.7.2.1) | ATP + Acetate <-> Acetylphosphate + ADP | cytosol | 2.7.2.1, 2.7.2.15 | bde:BDP_1008 | -
Acetyl-Coa:Phosphate Acetyltransferase | Phosphate + Acetyl-CoA <-> CoA + Acetylphosphate | cytosol | 2.3.1.8 | bde:BDP_1007 | -
3-Sulfino-L-alanine carboxy-lyase | H+ + 3-Sulfinoalanine -> Hypotaurine + CO2 | cytosol | 4.1.1.15, 4.1.1.29 | bde:BDP_1749 | -
3-Sulfo-L-Alanine Carboxy-Lyase (Taurine-Forming) | H+ + L-Cysteate -> CO2 + Taurine | cytosol | 4.1.1.-, 4.1.1.15, 4.1.1.29 | bde:BDP_1749 | -

Genes: bde:BDP_1008, bde:BDP_1007, bde:BDP_1749

Subsystem: Taurine and hypotaurine metabolism